One subsystem of Path2Models BMID000000141221, a genome-scale metabolic model of Pectobacterium carotovorum subsp. carotovorum (strain PC1): 27 reactions and 32 genes.
The model assigns no subsystems; reactions are grouped by the KEGG pathway of their KEGG reaction, so a group may be only a fragment of its pathway. Arrows are two-way because the pipeline did not curate directions.

1. D-fructose-1,6-bisphosphate D-glyceraldehyde-3-phosphate-lyase (glycerone-phosphate-forming), EC 4.1.2.13
   D-fructofuranose 1,6-bisphosphate(4-) ⇌ D-glyceraldehyde 3-phosphate + glycerone phosphate  (intracellular)
   Genes: PC1_0323 or PC1_0324 or PC1_3700

2. 2-dehydro-3-deoxy-D-gluconate-6-phosphate D-glyceraldehyde-3-phosphate-lyase, EC 4.1.2.-, 4.1.2.14
   pyruvate + D-glyceraldehyde 3-phosphate ⇌ 2-dehydro-3-deoxy-6-phosphonato-D-gluconate(3-)  (intracellular)
   Genes: PC1_1833

3. ATP:2-dehydro-3-deoxy-D-gluconate 6-phosphotransferase, EC 2.7.1.45
   H(+) + 2-dehydro-3-deoxy-6-phosphonato-D-gluconate(3-) + ADP ⇌ ATP + 2-dehydro-3-deoxy-D-gluconate  (intracellular)
   Genes: PC1_0086

4. 2-deoxy-D-ribose-5-phosphate acetaldehyde-lyase (D-glyceraldehyde-3-phosphate-forming), EC 4.1.2.4
   D-glyceraldehyde 3-phosphate + acetaldehyde ⇌ 2-deoxy-D-ribofuranose 5-phosphate(2-)  (intracellular)
   Genes: PC1_0599 or PC1_1685

5. R02750, EC 2.7.1.15
   H(+) + 2-deoxy-D-ribofuranose 5-phosphate(2-) + ADP ⇌ ATP + Deoxyribose  (intracellular)
   Genes: PC1_4234

6. 2-deoxy-D-ribose 1-phosphate 1,5-phosphomutase, EC 5.4.2.7
   2-deoxy-alpha-D-ribose 1-phosphate(2-) ⇌ 2-deoxy-D-ribofuranose 5-phosphate(2-)  (intracellular)
   Genes: PC1_0601

7. Sedoheptulose-7-phosphate:D-glyceraldehyde-3-phosphate glycolaldehyde transferase, EC 2.2.1.1
   sedoheptulose 7-phosphate(2-) + D-glyceraldehyde 3-phosphate ⇌ D-xylulose 5-phosphate(2-) + D-ribose 5-phosphate  (intracellular)
   Genes: PC1_0745 or PC1_3703

8. ATP:D-ribose-5-phosphate diphosphotransferase, EC 2.7.6.1
   H(+) + AMP + 5-phosphoribosyl diphosphate ⇌ ATP + D-ribose 5-phosphate  (intracellular)
   Genes: PC1_2118

9. D-Ribose 1,5-phosphomutase, EC 5.4.2.2, 5.4.2.7
   alpha-D-ribose 1-phosphate(2-) ⇌ D-ribose 5-phosphate  (intracellular)
   Genes: PC1_0601 or PC1_1212

10. ATP:D-ribose 5-phosphotransferase, EC 2.7.1.15
   H(+) + ADP + D-ribose 5-phosphate ⇌ ATP + beta-D-ribose  (intracellular)
   Genes: PC1_4234

11. D-ribose-5-phosphate aldose-ketose-isomerase, EC 5.3.1.20, 5.3.1.6
   D-ribulose 5-phosphate(2-) ⇌ D-ribose 5-phosphate  (intracellular)
   Genes: PC1_0747 or PC1_3683

12. D-Ribulose-5-phosphate 3-epimerase, EC 5.1.3.1
   D-xylulose 5-phosphate(2-) ⇌ D-ribulose 5-phosphate(2-)  (intracellular)
   Genes: PC1_3879

13. 6-phospho-D-gluconate:NADP+ 2-oxidoreductase (decarboxylating), EC 1.1.1.-, 1.1.1.44
   CO(2) + D-ribulose 5-phosphate(2-) + NADPH ⇌ 6-phosphonatooxy-D-gluconate + NADP(+)  (intracellular)
   Genes: PC1_1320

14. 6-Phospho-D-glucono-1,5-lactone lactonohydrolase, EC 3.1.1.31
   H2O + 6-O-phosphono-D-glucono-1,5-lactone ⇌ H(+) + 6-phosphonatooxy-D-gluconate  (intracellular)
   Genes: PC1_1280 or PC1_3325

15. ATP:D-Gluconate 6-phosphotransferase, EC 2.7.1.12
   H(+) + 6-phosphonatooxy-D-gluconate + ADP ⇌ ATP + D-gluconate  (intracellular)
   Genes: PC1_3943

16. D-Glucono-1,5-lactone lactonohydrolase, EC 3.1.1.17
   H2O + D-glucono-1,5-lactone ⇌ H(+) + D-gluconate  (intracellular)
   Genes: PC1_3691

17. D-gluconate:NADP+ 2-oxidoreductase, EC 1.1.1.215
   H(+) + 2-dehydro-D-gluconate + NADPH ⇌ D-gluconate + NADP(+)  (intracellular)
   Genes: PC1_4173

18. D-Gluconate:(acceptor) 2-oxidoreductase, EC 1.1.99.3
   H(+) + D-gluconate + FAD ⇌ H(+) + FADH2 + 2-dehydro-D-gluconate  (intracellular)
   Genes: PC1_4173

19. D-glucose-6-phosphate:NADP+ 1-oxidoreductase, EC 1.1.1.49
   H(+) + 6-O-phosphono-D-glucono-1,5-lactone + NADPH ⇌ NADP(+) + beta-D-glucose 6-phosphate(2-)  (intracellular)
   Genes: PC1_1832

20. alpha-D-Glucose 6-phosphate ketol-isomerase, EC 5.1.3.15, 5.3.1.9
   alpha-D-glucose 6-phosphate(2-) ⇌ beta-D-glucose 6-phosphate(2-)  (intracellular)
   Genes: PC1_3768 or PC1_1964

21. D-Fructose 6-phosphate:D-glyceraldehyde-3-phosphate glycolaldehyde transferase, EC 2.2.1.1
   D-xylulose 5-phosphate(2-) + D-erythrose 4-phosphate(2-) ⇌ D-glyceraldehyde 3-phosphate + beta-D-fructofuranose 6-phosphate(2-)  (intracellular)
   Genes: PC1_0745 or PC1_3703

22. sedoheptulose-7-phosphate:D-glyceraldehyde-3-phosphate glyceronetransferase, EC 2.2.1.2
   D-erythrose 4-phosphate(2-) + beta-D-fructofuranose 6-phosphate(2-) ⇌ sedoheptulose 7-phosphate(2-) + D-glyceraldehyde 3-phosphate  (intracellular)
   Genes: PC1_0746 or PC1_3664

23. ATP:D-fructose-6-phosphate 1-phosphotransferase, EC 2.7.1.11
   H(+) + D-fructofuranose 1,6-bisphosphate(4-) + ADP ⇌ ATP + beta-D-fructofuranose 6-phosphate(2-)  (intracellular)
   Genes: PC1_0140 or PC1_1956 or PC1_0158 or PC1_3714

24. D-Fructose-1,6-bisphosphate 1-phosphohydrolase, EC 3.1.3.11
   H2O + D-fructofuranose 1,6-bisphosphate(4-) ⇌ beta-D-fructofuranose 6-phosphate(2-) + phosphate  (intracellular)
   Genes: PC1_0158 or PC1_3714 or PC1_0140 or PC1_1956

25. alpha-D-Glucose 6-phosphate ketol-isomerase, EC 5.3.1.9
   beta-D-fructofuranose 6-phosphate(2-) ⇌ alpha-D-glucose 6-phosphate(2-)  (intracellular)
   Genes: PC1_3768

26. ADP:D-fructose-6-phosphate 1-phosphotransferase, EC 2.7.1.146
   H(+) + AMP + D-fructofuranose 1,6-bisphosphate(4-) ⇌ ADP + beta-D-fructofuranose 6-phosphate(2-)  (intracellular)
   Genes: PC1_0140 or PC1_0158 or PC1_1956 or PC1_3714

27. ATP:ribose-1,5-bisphosphate phosphotransferase, EC 2.7.4.23
   5-phosphoribosyl diphosphate + ADP ⇌ ATP + alpha-D-ribose 1,5-bisphosphate  (intracellular)
   Genes: PC1_0486

Genes: PC1_0323, PC1_0324, PC1_3700, PC1_0140, PC1_1956, PC1_0158, PC1_3714, PC1_3768, PC1_1964, PC1_0486, PC1_1833, PC1_4234, PC1_0601, PC1_0599, PC1_1685, PC1_2118, PC1_1212, PC1_0745, PC1_3703, PC1_0747, PC1_3683, PC1_3879, PC1_1320, PC1_1280, PC1_3325, PC1_1832, PC1_0086, PC1_3943, PC1_3691, PC1_0746, PC1_3664, PC1_4173

Subsystem: Pentose phosphate pathway